SRR9220518.asm1 (Gibbons-Lab/2021_microbiome_course_data): Pentose and glucuronate interconversions
Organism: an organism or community that the file does not name
6 reactions and 3 genes.
The model file names no subsystems; reactions are grouped by the subsystem or pathway that their identifiers have in BiGG, VMH, KEGG or MetaCyc, so a group may be only a fragment of its pathway.

1. Alpha-N-arabinofuranosidase (ABFA)
   Alpha-L-Arabinan (3 subunits) + 2 H2O => 3 L-Arabinose  (extracellular space)
   Genes: k141_30_3
   MetaNetX MNXR95166

2. D-arabinitol transport in via proton symporter (ABTpp2)
   D-Arabitol [extracellular space] + H+ [extracellular space] => D-Arabitol [cytosol] + H+ [cytosol]
   Genes: k141_35_167
   MetaNetX MNXR95189

3. D-arabitol dehydrogenase (ABTDG), EC 1.1.1.11
   D-Arabitol + NAD+ <=> H+ + NADH + D-Xylulose  (cytosol)
   Rhea 17921, 17922; KEGG R05604; MetaNetX MNXR95188

4. Arabinose reductase (ARABR), EC 1.1.1.2, 1.1.1.21
   L-Arabinose + H+ + NADPH => L Arabinitol + NADP+  (cytosol)
   Genes: k141_25_5
   MetaNetX MNXR95911

5. Ribitol transport in via proton symporter (Rbtt2)
   H+ [extracellular space] + Ribitol [extracellular space] => H+ [cytosol] + Ribitol [cytosol]
   Genes: k141_35_167
   MetaNetX MNXR104121

6. Ribitol dehydrogenase (RBTDG), EC 1.1.1.56
   NAD+ + Ribitol <=> H+ + NADH + D-Ribulose  (cytosol)
   Rhea 20053, 20054; KEGG R01895; MetaNetX MNXR103437

Genes: k141_30_3, k141_35_167, k141_25_5